Lipoic Acid Metabolism (SMP0384083)

Organism: Escherichia coli O26:H11 str. 11368
Category: Metabolite Pathway / Metabolic
Propagated by homology from SMP0000793

Summary
Lipoic acid metabolism starts with caprylic acid being introduced into the cytoplasm, however, no transporter has been identified yet. i) Once caprylic acid is in the cytoplasm, it can react with a holo-acp through an ATP-driven 2-acylglycerophosphoethanolamine acyltransferase/acyl-ACP synthetase resulting in pyrophosphate, AMP, and octanoyl-[acp]. The latter compound can also be obtained from palmitate biosynthesis. ii) Octanoyl-acp then interacts with a lipoyl-carrier protein L-lysine through an octanoyltransferase resulting in a hydrogen ion, a holo-acyl-acp, and an N6-(octanoyl)lysine. iii) N6-(octanoyl)lysine reacts with an S-adenosylmethionine, a sulfurated[sulfur carrier], and a reduced ferredoxin through a lipoate-protein ligase A, resulting in a 5-deoxyadenosine, an L-methionine, an unsulfurated [sulfur carrier], oxidized ferredoxin, and protein N6-(octanoyl)lysine. Caprylic acid can also interact with ATP and a lipoyl-carrier protein-L-lysine through a lipoate-protein ligase A resulting in an AMP, pyrophosphate, hydrogen ion, and protein N6-(octanoyl)lysine. The latter compound reacts with an S-adenosylmethionine, a sulfurated[sulfur carrier] and a reduced ferredoxin through a lipoate-protein ligase A, resulting in a 5-deoxyadenosine, an L-methionine, an unsulfurated [sulfur carrier], oxidized ferredoxin, and a protein N6-(octanoyl)lysine. R-Lipoic acid can be absorbed from the environment, as seen in studies by Morris TW. In this pathway, the lipoyl-protein ligase LplA utilizes pre-existing lipoate that has been imported from outside the cell, and thus catalyzes a salvage pathway. Lipoic acid interacts with ATP and hydrogen ion through a lipoyl-protein ligase A, resulting in a pyrophosphate and a lipoyl-AMP (lipoyl-adenylate). This compound then interacts with a lipoyl-carrier protein-L-lysine through a lipoate-protein ligase A resulting in an AMP, a hydrogen ion, and a protein N6-(lipoyl) lysine. It has been suggested that the conversion of octanoylated-domains into lipoylated ones described in this pathway may be a type of a repair pathway, activated only if the other lipoate biosynthetic pathways are malfunctioning.

References
PMID 8002607, PMID 8206909, PMID 7610040, PMID 8300626, PMID 9278503, PMID 16738553, PMID 8444795, PMID 8905232